KBase model GCF_000013425.1: Alternate Carbon Metabolism
Organism: Staphylococcus aureus subsp. aureus NCTC 8325
3 reactions and 3 genes.
The model file names no subsystems; reactions are grouped by the subsystem or pathway that their identifiers have in BiGG, VMH, KEGG or MetaCyc, so a group may be only a fragment of its pathway.

- Acetyl-CoA + Maltose → CoA + Acetyl-maltose in the cytosol. Acetyl-CoA:maltose O-acetyltransferase (EC 2.3.1.79), encoded by SAOUHSC_02871.
- NAD + D-mannitol-1-phosphate ⇌ NADH + H+ + D-fructose-6-phosphate in the cytosol. D-Mannitol-1-phosphate:NAD+ 5-oxidoreductase (EC 1.1.1.17), encoded by SAOUHSC_02403.
- H2O + Arbutin-6P ⇌ D-glucose-6-phosphate + Quinol in the cytosol. Arbutin 6-phosphate glucohydrolase (EC 3.2.1.86), encoded by SAOUHSC_00236.